Reactions with no subsystem in Komagataella pastoris
Subsystem of Pichia pastoris genome-scale metabolic model (EricAntonGarcia/AlgorithmsRPP), a genome-scale metabolic model of Komagataella pastoris. It holds 95 reactions and 32 genes.

reaction | equation | compartment | EC | gene rule | PMID
Acetyl-CoA:alcohol O-acetyltransferase | acetyl-coa + ethanol => CoA + ethylacetate | cytosol | 2.3.1.84 | - | -
Alcohol Acetyltransferase (2-methylbutanol) | acetyl-coa + 2-methyl-1-butanol => CoA + 2-methylbutyl acetate | cytosol | - | - | -
Alcohol Acetyltransferase (Phenylethanol alcohol) | acetyl-coa + 2-phenylethanol => CoA + phenethyl acetate | cytosol | - | - | -
Isoamyl acetate-hydrolyzing esterase | acetyl-coa + isoamyl alcohol => CoA + isoamyl acetate | cytosol | - | - | -
Isobutyl acetate-hydrolyzing esterase | acetyl-coa + isobutyl alcohol => CoA + isobutyl acetate | cytosol | - | - | -
Pectin hydrolase | H2O + Pectin C6H7O6 => d-galacturonate | extracellular space | - | - | -
hydrogen peroxide reductase (thioredoxin) | Hydrogen peroxide + reduced thioredoxin => 2 H2O + oxidized thioredoxin | cytosol | 1.11.1.15, 1.11.1.16 | PAS_chr2-2_0220 or PAS_chr4_0284 | -
trans-aconitate 3-methyltransferase | s-adenosyl-l-methionine + trans-aconitate => s-adenosyl-l-homocysteine + e-3-carboxyl-2-pentenedioate 5-methyl ester | cytosol | 2.1.1.145 | PAS_chr3_0330 | -
2-deoxyglucose-6-phosphatase | H2O + 2-deoxy-d-glucose 6-phosphate => phosphate + 2-deoxy-d-glucose | cytosol | 3.1.3.68 | PAS_chr2-1_0016 | -
hydrogen peroxide reductase (thioredoxin), mitochondrial | Hydrogen peroxide + reduced thioredoxin <=> 2 H2O + oxidized thioredoxin | mitochondria | 1.11.1.15, 1.11.1.16 | PAS_chr4_0284 or PAS_chr3_0906 | -
Thioredoxin, nuclear, irreversible | reduced thioredoxin + Hydrogen peroxide => 2 H2O + oxidized thioredoxin | nucleus | 1.11.1.15, 1.11.1.16 | PAS_chr4_0284 or PAS_chr1-1_0155 | -
hydrogen peroxide reductase (thioredoxin), peroxisomal | Hydrogen peroxide + reduced thioredoxin <=> 2 H2O + oxidized thioredoxin | peroxisome | 1.11.1.15, 1.11.1.16 | PAS_chr4_0284 or PAS_chr1-4_0659 | -
Electron transfer flavoprotein-ubiquinone oxidoreductase | ubiquinone-6 + reduced electron-transferring flavoprotein <=> ubiquinol-6 + electron-transferring flavoprotein | mitochondria | 1.5.5.1 | PAS_chr1-4_0058 | -
L-ascorbate:oxygen oxidoreductase | 4 h+ + oxygen + 4 fe2+ => 2 H2O + 4 fe3+ | cytosol | 1.16.3.1 | PAS_chr2-1_0787 or Q9C1Z1_PICPA | -
frdo | h+ + 2 reduced ferredoxin + NADP+ <=> 2 oxidized ferredoxin + NADPH | cytosol | 1.18.1.2 | PAS_chr3_0058 | -
nitric oxide dioxygenase | 2 oxygen + NADH + 2 nitric oxide <=> h+ + nad+ + 2 nitrate | cytosol | 1.14.12.17 | PAS_chr1-4_0188 | -
hypotaurine:NAD+ oxidoreductase | H2O + nad+ + hypotaurine => h+ + NADH + taurine | cytosol | 1.8.1.3 | - | -
3-Oxo-5alpha-steroid:(acceptor) delta4-oxidoreductase | nad+ + 3-oxo-5alpha-steroid <=> h+ + NADH + 3-oxo-delta4-steroid | cytosol | 1.3.99.5 | PAS_chr1-4_0673 | -
4-Nitrophenyl phosphate phosphohydrolase | H2O + 4-nitrophenyl phosphate => h+ + phosphate + 4-nitrophenol | cytosol | 3.1.3.41 | PAS_chr2-2_0034 | -
glutathione:NAD+ oxidoreductase | nad+ + 2 glutathione <=> h+ + NADH + glutathione disulfide | cytosol | 1.8.1.7 | PAS_chr3_1011 | -
r_0990 | cardiolipin, yeast-specific [mitochondria] <=> cardiolipin, yeast-specific [cytosol] | several | - | - | -
r_0697 | 0.66 phosphatidylcholine, yeast-specific + 0.03 phosphatidate, yeast-specific + 0.08 phosphatidylserine, yeast-specific + 0.08 phosphatidyl-1d-myo-inositol, yeast-specific + 0.43 phosphatidylethanolamine, yeast-specific + 0.02 cardiolipin, yeast-specific => phospholipid | cytosol | - | - | -
r_0892 | 0.567 triglyceride, yeast-specific + 0.159 phospholipid + 0.266 sterols + 0.009 sphingolipids => lipids | cytosol | - | - | -
r_0893 | 35.7 ATP + 1e-06 biotin + 0.071 l-tyrosyl-trna(tyr) + 0.355 l-alanyl-trna(ala) + 0.224 l-arginyl-trna(arg) + 0.146 l-asparaginyl-trna(asn) + 0.005 l-cysteinyl-trna(cys) + 0.236 glycyl-trna(gly) + 0.059 l-histidyl-trna(his) + 0.137 l-isoleucyl-trna(ile) + 0.232 l-leucyl-trna(leu) + 0.026 l-methionyl-trna (met) + 0.101 l-phenylalanyl-trna(phe) + 0.122 l-prolyl-trna(pro) + 0.213 l-seryl-trna(ser) + 0.192 l-threonyl-trna(thr) + 0.046 l-tryptophanyl-trna(trp) + 0.185 l-valyl-trna(val) + 0.308 l-glutamyl-trna(gln) + 0.146 l-aspartyl-trna(asp) + 0.308 l-glutamyl-trna(glu) + 0.062 lipids + 0.369 carbohydrates + 0.066 rna + 0.001 dna + 0.21 l-lysyl-trna => 35.7 phosphate + 35.7 ADP + 0.071 trna(tyr) + 0.355 trna(ala) + 0.224 trna(arg) + 0.146 trna(asn) + 0.005 trna(cys) + 0.308 trna(gln) + 0.236 trna(gly) + 0.059 trna(his) + 0.137 trna(ile) + 0.232 trna(leu) + 0.21 trna(lys) + 0.026 trna(met) + 0.101 trna(phe) + 0.122 trna(pro) + 0.213 trna(ser) + 0.192 trna(thr) + 0.046 trna(trp) + 0.185 trna(val) + 0.146 trna(asp) + Biomass: total + 0.308 trna(glu) | cytosol | - | - | -
r_1295 | 35.7 ATP + 1e-06 biotin + 0.075 l-tyrosyl-trna(tyr) + 0.332 l-alanyl-trna(ala) + 0.193 l-arginyl-trna(arg) + 0.162 l-asparaginyl-trna(asn) + 0.007 l-cysteinyl-trna(cys) + 0.248 glycyl-trna(gly) + 0.061 l-histidyl-trna(his) + 0.152 l-isoleucyl-trna(ile) + 0.246 l-leucyl-trna(leu) + 0.027 l-methionyl-trna (met) + 0.109 l-phenylalanyl-trna(phe) + 0.136 l-prolyl-trna(pro) + 0.23 l-seryl-trna(ser) + 0.201 l-threonyl-trna(thr) + 0.048 l-tryptophanyl-trna(trp) + 0.231 l-valyl-trna(val) + 0.276 l-glutamyl-trna(gln) + 0.162 l-aspartyl-trna(asp) + 0.276 l-glutamyl-trna(glu) + 0.078 lipids + 0.397 carbohydrates + 0.06 rna + 0.001 dna + 0.239 l-lysyl-trna => 35.7 phosphate + 35.7 ADP + 0.075 trna(tyr) + 0.332 trna(ala) + 0.193 trna(arg) + 0.162 trna(asn) + 0.007 trna(cys) + 0.276 trna(gln) + 0.248 trna(gly) + 0.061 trna(his) + 0.152 trna(ile) + 0.246 trna(leu) + 0.239 trna(lys) + 0.027 trna(met) + 0.109 trna(phe) + 0.136 trna(pro) + 0.23 trna(ser) + 0.201 trna(thr) + 0.048 trna(trp) + 0.231 trna(val) + 0.162 trna(asp) + Biomass: total + 0.276 trna(glu) | cytosol | - | - | - Closed in the default model.
r_1297 | 35.7 ATP + 1e-06 biotin + 0.087 l-tyrosyl-trna(tyr) + 0.347 l-alanyl-trna(ala) + 0.191 l-arginyl-trna(arg) + 0.172 l-asparaginyl-trna(asn) + 0.005 l-cysteinyl-trna(cys) + 0.264 glycyl-trna(gly) + 0.066 l-histidyl-trna(his) + 0.165 l-isoleucyl-trna(ile) + 0.279 l-leucyl-trna(leu) + 0.025 l-methionyl-trna (met) + 0.118 l-phenylalanyl-trna(phe) + 0.167 l-prolyl-trna(pro) + 0.242 l-seryl-trna(ser) + 0.216 l-threonyl-trna(thr) + 0.049 l-tryptophanyl-trna(trp) + 0.216 l-valyl-trna(val) + 0.251 l-glutamyl-trna(gln) + 0.172 l-aspartyl-trna(asp) + 0.251 l-glutamyl-trna(glu) + 0.087 lipids + 0.356 carbohydrates + 0.049 rna + 0.001 dna + 0.243 l-lysyl-trna => 35.7 phosphate + 35.7 ADP + 0.087 trna(tyr) + 0.347 trna(ala) + 0.191 trna(arg) + 0.172 trna(asn) + 0.005 trna(cys) + 0.251 trna(gln) + 0.264 trna(gly) + 0.066 trna(his) + 0.165 trna(ile) + 0.279 trna(leu) + 0.243 trna(lys) + 0.025 trna(met) + 0.118 trna(phe) + 0.167 trna(pro) + 0.242 trna(ser) + 0.216 trna(thr) + 0.049 trna(trp) + 0.216 trna(val) + 0.172 trna(asp) + Biomass: total + 0.251 trna(glu) | cytosol | - | - | - Closed in the default model.
r_1305 | 35.7 ATP + 1e-06 biotin + 0.067 l-tyrosyl-trna(tyr) + 0.323 l-alanyl-trna(ala) + 0.219 l-arginyl-trna(arg) + 0.137 l-asparaginyl-trna(asn) + 0.005 l-cysteinyl-trna(cys) + 0.213 glycyl-trna(gly) + 0.059 l-histidyl-trna(his) + 0.144 l-isoleucyl-trna(ile) + 0.216 l-leucyl-trna(leu) + 0.025 l-methionyl-trna (met) + 0.1 l-phenylalanyl-trna(phe) + 0.119 l-prolyl-trna(pro) + 0.195 l-seryl-trna(ser) + 0.183 l-threonyl-trna(thr) + 0.044 l-tryptophanyl-trna(trp) + 0.183 l-valyl-trna(val) + 0.277 l-glutamyl-trna(gln) + 0.137 l-aspartyl-trna(asp) + 0.277 l-glutamyl-trna(glu) + 0.066 lipids + 0.417 carbohydrates + 0.069 rna + 0.001 dna + 0.199 l-lysyl-trna => 35.7 phosphate + 35.7 ADP + 0.067 trna(tyr) + 0.323 trna(ala) + 0.219 trna(arg) + 0.137 trna(asn) + 0.005 trna(cys) + 0.277 trna(gln) + 0.213 trna(gly) + 0.059 trna(his) + 0.144 trna(ile) + 0.216 trna(leu) + 0.199 trna(lys) + 0.025 trna(met) + 0.1 trna(phe) + 0.119 trna(pro) + 0.195 trna(ser) + 0.183 trna(thr) + 0.044 trna(trp) + 0.183 trna(val) + 0.137 trna(asp) + Biomass: total + 0.277 trna(glu) | cytosol | - | - | - Closed in the default model.
r_1307 | 35.7 ATP + 1e-06 biotin + 0.074 l-tyrosyl-trna(tyr) + 0.33 l-alanyl-trna(ala) + 0.19 l-arginyl-trna(arg) + 0.163 l-asparaginyl-trna(asn) + 0.005 l-cysteinyl-trna(cys) + 0.244 glycyl-trna(gly) + 0.062 l-histidyl-trna(his) + 0.156 l-isoleucyl-trna(ile) + 0.241 l-leucyl-trna(leu) + 0.022 l-methionyl-trna (met) + 0.11 l-phenylalanyl-trna(phe) + 0.136 l-prolyl-trna(pro) + 0.221 l-seryl-trna(ser) + 0.199 l-threonyl-trna(thr) + 0.047 l-tryptophanyl-trna(trp) + 0.201 l-valyl-trna(val) + 0.27 l-glutamyl-trna(gln) + 0.163 l-aspartyl-trna(asp) + 0.27 l-glutamyl-trna(glu) + 0.098 lipids + 0.35 carbohydrates + 0.062 rna + 0.001 dna + 0.235 l-lysyl-trna => 35.7 phosphate + 35.7 ADP + 0.074 trna(tyr) + 0.33 trna(ala) + 0.19 trna(arg) + 0.163 trna(asn) + 0.005 trna(cys) + 0.27 trna(gln) + 0.244 trna(gly) + 0.062 trna(his) + 0.156 trna(ile) + 0.241 trna(leu) + 0.235 trna(lys) + 0.022 trna(met) + 0.11 trna(phe) + 0.136 trna(pro) + 0.221 trna(ser) + 0.199 trna(thr) + 0.047 trna(trp) + 0.201 trna(val) + 0.163 trna(asp) + Biomass: total + 0.27 trna(glu) | cytosol | - | - | - Closed in the default model.
r_1309 | 35.7 ATP + 1e-06 biotin + 0.082 l-tyrosyl-trna(tyr) + 0.364 l-alanyl-trna(ala) + 0.207 l-arginyl-trna(arg) + 0.172 l-asparaginyl-trna(asn) + 0.005 l-cysteinyl-trna(cys) + 0.267 glycyl-trna(gly) + 0.067 l-histidyl-trna(his) + 0.171 l-isoleucyl-trna(ile) + 0.268 l-leucyl-trna(leu) + 0.028 l-methionyl-trna (met) + 0.12 l-phenylalanyl-trna(phe) + 0.161 l-prolyl-trna(pro) + 0.242 l-seryl-trna(ser) + 0.208 l-threonyl-trna(thr) + 0.05 l-tryptophanyl-trna(trp) + 0.219 l-valyl-trna(val) + 0.281 l-glutamyl-trna(gln) + 0.172 l-aspartyl-trna(asp) + 0.281 l-glutamyl-trna(glu) + 0.103 lipids + 0.3 carbohydrates + 0.061 rna + 0.001 dna + 0.249 l-lysyl-trna => 35.7 phosphate + 35.7 ADP + 0.082 trna(tyr) + 0.364 trna(ala) + 0.207 trna(arg) + 0.172 trna(asn) + 0.005 trna(cys) + 0.281 trna(gln) + 0.267 trna(gly) + 0.067 trna(his) + 0.171 trna(ile) + 0.268 trna(leu) + 0.249 trna(lys) + 0.028 trna(met) + 0.12 trna(phe) + 0.161 trna(pro) + 0.242 trna(ser) + 0.208 trna(thr) + 0.05 trna(trp) + 0.219 trna(val) + 0.172 trna(asp) + Biomass: total + 0.281 trna(glu) | cytosol | - | - | - Closed in the default model.
r_1326 | 35.7 ATP + 1e-06 biotin + 0.082 l-tyrosyl-trna(tyr) + 0.272 l-alanyl-trna(ala) + 0.237 l-arginyl-trna(arg) + 0.156 l-asparaginyl-trna(asn) + 0.013 l-cysteinyl-trna(cys) + 0.249 glycyl-trna(gly) + 0.073 l-histidyl-trna(his) + 0.142 l-isoleucyl-trna(ile) + 0.231 l-leucyl-trna(leu) + 0.006 l-methionyl-trna (met) + 0.107 l-phenylalanyl-trna(phe) + 0.161 l-prolyl-trna(pro) + 0.202 l-seryl-trna(ser) + 0.205 l-threonyl-trna(thr) + 0.032 l-tryptophanyl-trna(trp) + 0.18 l-valyl-trna(val) + 0.216 l-glutamyl-trna(gln) + 0.156 l-aspartyl-trna(asp) + 0.216 l-glutamyl-trna(glu) + 0.09 lipids + 0.35 carbohydrates + 0.051 rna + 0.009 dna + 0.208 l-lysyl-trna => 35.7 phosphate + 35.7 ADP + 0.082 trna(tyr) + 0.272 trna(ala) + 0.237 trna(arg) + 0.156 trna(asn) + 0.013 trna(cys) + 0.216 trna(gln) + 0.249 trna(gly) + 0.073 trna(his) + 0.142 trna(ile) + 0.231 trna(leu) + 0.208 trna(lys) + 0.006 trna(met) + 0.107 trna(phe) + 0.161 trna(pro) + 0.202 trna(ser) + 0.205 trna(thr) + 0.032 trna(trp) + 0.18 trna(val) + 0.156 trna(asp) + Biomass: total + 0.216 trna(glu) | cytosol | - | - | - Closed in the default model.
r_1327 | 35.7 ATP + 1e-06 biotin + 0.089 l-tyrosyl-trna(tyr) + 0.295 l-alanyl-trna(ala) + 0.257 l-arginyl-trna(arg) + 0.17 l-asparaginyl-trna(asn) + 0.014 l-cysteinyl-trna(cys) + 0.271 glycyl-trna(gly) + 0.079 l-histidyl-trna(his) + 0.154 l-isoleucyl-trna(ile) + 0.25 l-leucyl-trna(leu) + 0.007 l-methionyl-trna (met) + 0.117 l-phenylalanyl-trna(phe) + 0.175 l-prolyl-trna(pro) + 0.219 l-seryl-trna(ser) + 0.223 l-threonyl-trna(thr) + 0.034 l-tryptophanyl-trna(trp) + 0.195 l-valyl-trna(val) + 0.235 l-glutamyl-trna(gln) + 0.17 l-aspartyl-trna(asp) + 0.235 l-glutamyl-trna(glu) + 0.06 lipids + 0.3 carbohydrates + 0.053 rna + 0.002 dna + 0.226 l-lysyl-trna => 35.7 phosphate + 35.7 ADP + 0.089 trna(tyr) + 0.295 trna(ala) + 0.257 trna(arg) + 0.17 trna(asn) + 0.014 trna(cys) + 0.235 trna(gln) + 0.271 trna(gly) + 0.079 trna(his) + 0.154 trna(ile) + 0.25 trna(leu) + 0.226 trna(lys) + 0.007 trna(met) + 0.117 trna(phe) + 0.175 trna(pro) + 0.219 trna(ser) + 0.223 trna(thr) + 0.034 trna(trp) + 0.195 trna(val) + 0.17 trna(asp) + Biomass: total + 0.235 trna(glu) | cytosol | - | - | - Closed in the default model.
r_1328 | 35.7 ATP + 1e-06 biotin + 0.101 l-tyrosyl-trna(tyr) + 0.334 l-alanyl-trna(ala) + 0.291 l-arginyl-trna(arg) + 0.192 l-asparaginyl-trna(asn) + 0.016 l-cysteinyl-trna(cys) + 0.307 glycyl-trna(gly) + 0.089 l-histidyl-trna(his) + 0.175 l-isoleucyl-trna(ile) + 0.283 l-leucyl-trna(leu) + 0.008 l-methionyl-trna (met) + 0.132 l-phenylalanyl-trna(phe) + 0.198 l-prolyl-trna(pro) + 0.248 l-seryl-trna(ser) + 0.252 l-threonyl-trna(thr) + 0.039 l-tryptophanyl-trna(trp) + 0.221 l-valyl-trna(val) + 0.266 l-glutamyl-trna(gln) + 0.192 l-aspartyl-trna(asp) + 0.266 l-glutamyl-trna(glu) + 0.07 lipids + 0.29 carbohydrates + 0.044 rna + 0.003 dna + 0.256 l-lysyl-trna => 35.7 phosphate + 35.7 ADP + 0.101 trna(tyr) + 0.334 trna(ala) + 0.291 trna(arg) + 0.192 trna(asn) + 0.016 trna(cys) + 0.266 trna(gln) + 0.307 trna(gly) + 0.089 trna(his) + 0.175 trna(ile) + 0.283 trna(leu) + 0.256 trna(lys) + 0.008 trna(met) + 0.132 trna(phe) + 0.198 trna(pro) + 0.248 trna(ser) + 0.252 trna(thr) + 0.039 trna(trp) + 0.221 trna(val) + 0.192 trna(asp) + Biomass: total + 0.266 trna(glu) | cytosol | - | - | - Closed in the default model.
r_1329 | 35.7 ATP + 1e-06 biotin + 0.074 l-tyrosyl-trna(tyr) + 0.361 l-alanyl-trna(ala) + 0.265 l-arginyl-trna(arg) + 0.161 l-asparaginyl-trna(asn) + 0.004 l-cysteinyl-trna(cys) + 0.265 glycyl-trna(gly) + 0.074 l-histidyl-trna(his) + 0.156 l-isoleucyl-trna(ile) + 0.244 l-leucyl-trna(leu) + 0.113 l-phenylalanyl-trna(phe) + 0.163 l-prolyl-trna(pro) + 0.223 l-seryl-trna(ser) + 0.216 l-threonyl-trna(thr) + 0.035 l-tryptophanyl-trna(trp) + 0.195 l-valyl-trna(val) + 0.28 l-glutamyl-trna(gln) + 0.161 l-aspartyl-trna(asp) + 0.28 l-glutamyl-trna(glu) + 0.02 lipids + 0.39 carbohydrates + 0.069 rna + 0.002 dna + 0.244 l-lysyl-trna => 35.7 phosphate + 35.7 ADP + 0.074 trna(tyr) + 0.361 trna(ala) + 0.265 trna(arg) + 0.161 trna(asn) + 0.004 trna(cys) + 0.28 trna(gln) + 0.265 trna(gly) + 0.074 trna(his) + 0.156 trna(ile) + 0.244 trna(leu) + 0.244 trna(lys) + 0.113 trna(phe) + 0.163 trna(pro) + 0.223 trna(ser) + 0.216 trna(thr) + 0.035 trna(trp) + 0.195 trna(val) + 0.161 trna(asp) + Biomass: total + 0.28 trna(glu) | cytosol | - | - | - Closed in the default model.
r_1330 | 35.7 ATP + 1e-06 biotin + 0.08 l-tyrosyl-trna(tyr) + 0.389 l-alanyl-trna(ala) + 0.286 l-arginyl-trna(arg) + 0.173 l-asparaginyl-trna(asn) + 0.004 l-cysteinyl-trna(cys) + 0.286 glycyl-trna(gly) + 0.08 l-histidyl-trna(his) + 0.168 l-isoleucyl-trna(ile) + 0.263 l-leucyl-trna(leu) + 0.122 l-phenylalanyl-trna(phe) + 0.175 l-prolyl-trna(pro) + 0.24 l-seryl-trna(ser) + 0.233 l-threonyl-trna(thr) + 0.038 l-tryptophanyl-trna(trp) + 0.21 l-valyl-trna(val) + 0.301 l-glutamyl-trna(gln) + 0.173 l-aspartyl-trna(asp) + 0.301 l-glutamyl-trna(glu) + 0.02 lipids + 0.37 carbohydrates + 0.063 rna + 0.002 dna + 0.263 l-lysyl-trna => 35.7 phosphate + 35.7 ADP + 0.08 trna(tyr) + 0.389 trna(ala) + 0.286 trna(arg) + 0.173 trna(asn) + 0.004 trna(cys) + 0.301 trna(gln) + 0.286 trna(gly) + 0.08 trna(his) + 0.168 trna(ile) + 0.263 trna(leu) + 0.263 trna(lys) + 0.122 trna(phe) + 0.175 trna(pro) + 0.24 trna(ser) + 0.233 trna(thr) + 0.038 trna(trp) + 0.21 trna(val) + 0.173 trna(asp) + Biomass: total + 0.301 trna(glu) | cytosol | - | - | - Closed in the default model.
r_1331 | 35.7 ATP + 1e-06 biotin + 0.071 l-tyrosyl-trna(tyr) + 0.342 l-alanyl-trna(ala) + 0.252 l-arginyl-trna(arg) + 0.153 l-asparaginyl-trna(asn) + 0.003 l-cysteinyl-trna(cys) + 0.252 glycyl-trna(gly) + 0.071 l-histidyl-trna(his) + 0.148 l-isoleucyl-trna(ile) + 0.232 l-leucyl-trna(leu) + 0.107 l-phenylalanyl-trna(phe) + 0.154 l-prolyl-trna(pro) + 0.212 l-seryl-trna(ser) + 0.205 l-threonyl-trna(thr) + 0.034 l-tryptophanyl-trna(trp) + 0.185 l-valyl-trna(val) + 0.265 l-glutamyl-trna(gln) + 0.153 l-aspartyl-trna(asp) + 0.265 l-glutamyl-trna(glu) + 0.06 lipids + 0.33 carbohydrates + 0.065 rna + 0.002 dna + 0.232 l-lysyl-trna => 35.7 phosphate + 35.7 ADP + 0.071 trna(tyr) + 0.342 trna(ala) + 0.252 trna(arg) + 0.153 trna(asn) + 0.003 trna(cys) + 0.265 trna(gln) + 0.252 trna(gly) + 0.071 trna(his) + 0.148 trna(ile) + 0.232 trna(leu) + 0.232 trna(lys) + 0.107 trna(phe) + 0.154 trna(pro) + 0.212 trna(ser) + 0.205 trna(thr) + 0.034 trna(trp) + 0.185 trna(val) + 0.153 trna(asp) + Biomass: total + 0.265 trna(glu) | cytosol | - | - | - Closed in the default model.
r_1160 | phosphatidylethanolamine, yeast-specific [cytosol] <=> phosphatidylethanolamine, yeast-specific [mitochondria] | several | - | - | -
r_1163 | phosphatidylserine, yeast-specific [cytosol] <=> phosphatidylserine, yeast-specific [mitochondria] | several | - | - | -
(3S)-3-Methyl-2-oxopentanoate carboxy-lyase | (s)-3-methyl-2-oxopentanoate => CO2 + 2-methylbutanal | cytosol | - | - | -
(5-L-Glutamyl)-L-amino-acid 5-glutamyltransferase (cyclizing) | 5-l-glutamyl-l-alanine => 5-oxoproline + l-alanine | cytosol | - | PAS_chr1-1_0029 | -
FAB aa synthesis | 0.559 l-glutamine + 0.473 l-glutamate + 39.388 ATP + 0.043 l-methionine + 1.376 l-serine + 0.559 l-alanine + 0.387 l-aspartate + 0.602 glycine + 0.215 l-asparagine + 0.43 l-arginine + 0.086 l-tryptophan + 0.387 l-phenylalanine + 0.387 l-lysine + 0.387 l-tyrosine + 0.731 l-threonine + 0.215 l-cysteine + 0.774 l-leucine + 0.172 l-histidine + 0.645 l-valine + 0.516 l-proline + 0.215 l-isoleucine => 39.388 phosphate + 39.388 ADP + fab_aa | cytosol | - | - | -
FAB_synthesis | 0.997 fab_aa + 0.0029 fab_rna + 2.8e-05 fab_dna => fab | cytosol | - | - | -
Sphingosine transport, ER | fab_aa [cytosol] <=> sphingosine 1-phosphate [endoplasmic Reticulum] | several | - | - | -
r_1321 | l-alanine + 2-oxobutanoate + glycolaldehyde => pyridoxine | cytosol | - | - | -
SOD aa synthesis | 0.1885 l-glutamine + 0.6284 l-glutamate + 0.0628 l-methionine + 0.6284 l-serine + 0.6284 l-alanine + 0.31 GTP + 0.6912 l-aspartate + 1.571 glycine + 0.4399 l-asparagine + 0.2514 l-arginine + 0.0628 l-tryptophan + 0.2514 l-phenylalanine + 0.6912 l-lysine + 0.5027 l-threonine + 0.2514 l-cysteine + 0.5656 l-leucine + 0.5027 l-histidine + 0.8798 l-valine + 0.3142 l-proline + 0.5656 l-isoleucine => 0.31 phosphate + 0.31 GDP + sod-aa | cytosol | - | - | -
SOD_synthesis | 0.99 sod-aa + 0.00946 sod-rna + 8.97e-05 sod-dna => sod | cytosol | - | - | -
chorismate pyruvate-lyase (4-hydroxybenzoate-forming) | chorismate <=> pyruvate + 4-hydroxybenzoate | cytosol | - | - | -
r_1196 | 2-amino-3-carboxymuconate semialdehyde => H2O + quinolinate | cytosol | - | - | -
r_1197 | l-glutamate 5-semialdehyde <=> H2O + 1-pyrroline-5-carboxylate | cytosol | - | - | -
r_1198 | l-glutamate 5-semialdehyde => H2O + 1-pyrroline-5-carboxylate | mitochondria | - | - | -
CoA nucleotidohydrolase | H2O + CoA => adenosine 3',5'-bisphosphate + pantetheine 4'-phosphate | peroxisome | - | - | -
Deoxyadenosine aminohydrolase | H2O + deoxyadenosine <=> ammonium + deoxyinosine | cytosol | - | - | -
N-Formylanthranilate amidohydrolase | H2O + formylanthranilate => formate + anthranilate | cytosol | - | - | -
N-Formyl-L-kynurenine amidohydrolase | H2O + l-formylkynurenine => formate + l-kynurenine | cytosol | - | - | -
Phosphatidylglycerophosphate phosphohydrolase | H2O + phosphatidylglycerophosphate, yeast-specific => phosphate + phosphatidylglycerol, yeast-specific | mitochondria | - | PAS_chr1-4_0572 | -
S-methyl-5'-thioadenosine:phosphate S-methyl-5-thio-alpha-D-ribosyl-transferase | phosphate + 5-methylthioadenosine => adenine + s-methyl-5-thio-d-ribose1-phosphate | cytosol | - | PAS_chr3_0740 | -
r_0709 | H2O + 3-sulfinylpyruvate => pyruvate + sulfite | cytosol | - | - | -
3-Mercaptopyruvate:cyanide sulfurtransferase | h+ + sulfite + mercaptopyruvate => pyruvate + thiosulfate | cytosol | 2.8.1.2 | PAS_chr2-1_0698 | -
r_0710 | H2O + adp-5-ethyl-4-methylthiazole-2-carboxylate => AMP + 2-(2-carboxy-4-methylthiazol-5-yl)ethylphosphate | cytosol | - | - | -
r_0711 | H2O + dolichyl phosphate => phosphate + Dolichol C15H28O | endoplasmic Reticulum | - | - | -
r_0825 | uracil + d-ribose5-phosphate <=> H2O + pseudouridine 5'-phosphate | cytosol | - | PAS_chr3_0134 | -
thiamin monophosphate phosphohydrolase | H2O + thiamin monophosphate => phosphate + thiamine | cytosol | - | - | -
riboflavin-5-phosphate phosphohydrolase (acid optimum) | H2O + FMN => phosphate + riboflavin | extracellular space | - | PAS_chr1-4_0151 | -
r_1070 | H2O + nad+ <=> nicotinamide + adp-ribose | cytosol | - | PAS_chr1-1_0374 or PAS_chr4_0474 or PAS_chr2-1_0513 or PAS_chr1-4_0315 | -
ATP:1-phosphatidyl-1D-myo-inositol-3-phosphate 5-phosphotransferase | ATP + 1-phosphatidyl-1d-myo-inositol 3-phosphate => h+ + ADP + 1-phosphatidyl-1d-myo-inositol 3,5-bisphosphate | cytosol | - | PAS_chr3_0920 | -
L-tryptophan:oxygen 2-oxidoreductase (decarboxylating) | oxygen + l-tryptophan => H2O + CO2 | cytosol | - | - | -
r_0764 | h+ + oxygen + NADPH + episterol => H2O + NADP+ + 5,7,24(28)-ergostatrienol | cytosol | - | Pas_chr1-4_0367 | -
adenosine 3',5'-bisphosphate,sulfite:oxidized-thioredoxin oxidoreductase (3'-phosphoadenosine-5'-phosphosulfate -forming) | 3'-phosphoadenylyl sulfate + reduced thioredoxin => 2 h+ + adenosine 3',5'-bisphosphate + sulfite + oxidized thioredoxin | cytosol | - | PAS_chr3_0151 | -
triacylglycerol acylhydrolase | H2O + triglyceride, yeast-specific => 0.607 hexadecanoate + 0.12 octadecanoate + 1,2-diacylglycerol, yeast-specific + 0.465 (9z,12z,15z)-octadecatrienoic acid + 1.204 (9z)-octadecenoicacid + 1.031 (9z,12z)-octadecadienoicacid + 0.217 hexadecenoate(n-c16:1) | cytosol | - | PAS_chr1-1_0465 | -
r_0888 | oxygen + 2 h+ + (9z,12z)-octadecadienoyl-coa => 2 H2O + (9z,12z,15z)-octadecatrienoyl-coa | peroxisome | - | - | -
r_0923 | H2O + protoheme + farnesyl diphosphate => diphosphate + heme o | mitochondria | - | - | -
r_0903 | 0.026 trehalose + 0.458 Glycogen + 4.6 1,3-beta-d-glucan => carbohydrates | cytosol | - | - | -
IMP:NAD+ oxidoreductase | H2O + nad+ + IMP => h+ + NADH + xanthosine 5'-phosphate | cytosol | - | PAS_chr4_0523 | -
r_0852 | h+ + oxygen + NADH + phenylacetate => H2O + nad+ + 2-hydroxyphenylacetate | cytosol | - | PAS_chr3_0864 | -
r_0891 | 0.039 episterol + 2.336 ergosterol + 0.039 fecosterol + 0.012 lanosterol + 0.095 zymosterol => sterols | cytosol | - | - | -
r_1195 | 2-amino-3-carboxymuconate semialdehyde => H2O + h+ + quinolinate | cytosol | - | - | -
r_1276 | oxygen + NADPH + hexadecanoyl-[acp] => 2 H2O + NADP+ + hexadecenoyl-[acp] | cytosol | - | - | -
hexadecenoyl-[acyl-carrier protein] hydrolase | H2O + hexadecenoyl-[acp] => acyl carrier protein + hexadecenoate(n-c16:1) | cytosol | - | - | -
r_1296 | 0.024 trehalose + 0.257 Glycogen + 5.6 1,3-beta-d-glucan => carbohydrates | cytosol | - | - | - Closed in the default model.
r_1298 | 0.029 trehalose + 0.223 Glycogen + 5.44 1,3-beta-d-glucan => carbohydrates | cytosol | - | - | - Closed in the default model.
FAB rna synthesis | 7.374 H2O + 7.374 ATP + 0.737 AMP + 1.182 UMP + 0.584 GMP + 0.569 CMP => 7.374 phosphate + 7.374 ADP + fab_rna | cytosol | - | - | -
FAB dna synthesis | 10.447 H2O + 10.447 ATP + 1.182 DAMP + 0.737 DTMP + 0.584 DCMP + 0.569 DGMP => 10.447 phosphate + 10.447 ADP + fab_dna | cytosol | - | - | -
r_1306 | 0.02 trehalose + 0.451 Glycogen + 5.96 1,3-beta-d-glucan => carbohydrates | cytosol | - | - | - Closed in the default model.
r_1308 | 0.021 trehalose + 0.249 Glycogen + 5.0995 1,3-beta-d-glucan => carbohydrates | cytosol | - | - | - Closed in the default model.
r_1310 | 0.023 trehalose + 0.227 Glycogen + 4.151 1,3-beta-d-glucan => carbohydrates | cytosol | - | - | - Closed in the default model.
r_1311 | ATP + d-ribulose <=> ADP + d-ribulose 5-phosphate | cytosol | - | - | -
r_1318 | d-ribulose 5-phosphate <=> d-xylulose 5-phosphate | cytosol | - | PAS_chr3_0441 | -
r_1320 | H2O + CO2 <=> h+ + bicarbonate | extracellular space | - | - | -
r_1325 | H2O + 5-amino-6-(5'-phospho-d-ribitylamino)uracil <=> phosphate + 5-amino-6-(1-d-ribitylamino)uracil | cytosol | - | - | -
SOD rna synthesis | 0.791 AMP + 0.791 UMP + 0.765 GMP + 0.765 CMP => sod-rna | cytosol | - | - | -
SOD dna synthesis | 0.823 DAMP + 0.823 DTMP + 0.795 DCMP + 0.795 DGMP => sod-dna | cytosol | - | - | -
r_1341 | l-rhamnose <=> l-rhamnofuranose | cytosol | - | - | -
r_1346 | 2-dehydro-3-deoxy-l-rhamnonate => pyruvate + l-lactaldehyde | cytosol | - | - | -
(S)-lactaldehyde:NAD+ oxidoreductase | H2O + nad+ + l-lactaldehyde => h+ + NADH + l-lactate | cytosol | - | - | -
ethanolamine-phosphate phosphate-lyase | H2O + ethanolamine phosphate => phosphate + ammonium + acetaldehyde | cytosol | - | - | -
Sphingolipid composition | 0.05 average ceramide + 0.2168 average glucosylceramide + 0.2391 average inositol phosphorylceramide + 0.2391 average mannose-(inositol-p)2-ceramide + 0.2391 average mannose-inositol phosphorylceramide => sphingolipids | cytosol | - | - | -